Glycerolipid metabolism in an organism or community that the file does not name
Subsystem of E_coli_IAI1 (behzadk/ParaGEM), a genome-scale metabolic model of an organism or community that the file does not name. It holds 3 reactions and 4 genes.
The model file names no subsystems; reactions are grouped by the subsystem or pathway that their identifiers have in BiGG, VMH, KEGG or MetaCyc, so a group may be only a fragment of its pathway.

1. Alcohol dehydrogenase  glycerol  NADP, EC 1.1.1.72
   D-Glyceraldehyde + H+ + NADPH → Glycerol + NADP+  (cytosol)
   Genes: CAQ98690_1

2. Dihydroxyacetone kinase, EC 2.7.1.29
   ATP + Dihydroxyacetone → ADP + Dihydroxyacetone phosphate + H+  (cytosol)
   Genes: CAQ98381_1

3. D-Glyceraldehyde dehydrogenase, EC 1.2.1.3
   D-Glyceraldehyde + H2O + NAD+ → (R)-Glycerate + 2 H+ + NADH  (cytosol)
   Genes: CAQ99536_1 or CAR00553_1